One subsystem of GCF_039832195.1 (pascalaldo/bigg_models_data), a genome-scale metabolic model of an organism or community that the file does not name: 13 reactions and 26 genes.
The model file names no subsystems; reactions are grouped by the subsystem or pathway that their identifiers have in BiGG, VMH, KEGG or MetaCyc, so a group may be only a fragment of its pathway.

1. Acetate kinase, EC 2.7.2.1, 2.7.2.15
   Acetate + ATP ⇌ Acetyl phosphate + ADP  (cytosol)
   Genes: CLOINNGCF_039832195_10585

2. Phosphotransacetylase, EC 2.3.1.8
   Acetyl-CoA + Phosphate ⇌ Acetyl phosphate + CoA  (cytosol)
   Genes: CLOINNGCF_039832195_01885

3. Lactate racemase, EC 5.1.2.1
   L-Lactate ⇌ D-Lactate  (cytosol)
   Genes: CLOINNGCF_039832195_14045

4. D-lactate dehydrogenase, EC 1.1.1.28
   D-Lactate + NAD+ ⇌ H+ + NADH + Pyruvate  (cytosol)
   Genes: CLOINNGCF_039832195_02575 or CLOINNGCF_039832195_09165

5. Pyruvate formate lyase, EC 2.3.1.54
   CoA + Pyruvate → Acetyl-CoA + Formate  (cytosol)
   Genes: CLOINNGCF_039832195_11535 or CLOINNGCF_039832195_11540 or CLOINNGCF_039832195_13235 or (CLOINNGCF_039832195_03810 and CLOINNGCF_039832195_13240) or (CLOINNGCF_039832195_03815 and CLOINNGCF_039832195_19830) or (CLOINNGCF_039832195_03955 and CLOINNGCF_039832195_13240) or (CLOINNGCF_039832195_12385 and CLOINNGCF_039832195_12390)

6. Acetaldehyde dehydrogenase (acetylating), EC 1.2.1.10
   Acetaldehyde + CoA + NAD+ ⇌ Acetyl-CoA + H+ + NADH  (cytosol)
   Genes: CLOINNGCF_039832195_01345 or CLOINNGCF_039832195_18955

7. Sodium transport out via ABC system, EC 3.6.3.15, 3.6.3.7
   ATP [cytosol] + H2O [cytosol] + Sodium [cytosol] → ADP [cytosol] + H+ [cytosol] + Sodium [extracellular space] + Phosphate [cytosol]
   Genes: CLOINNGCF_039832195_11930 or (CLOINNGCF_039832195_13020 and CLOINNGCF_039832195_13025 and CLOINNGCF_039832195_13030)

8. Oxaloacetate decarboxylase, EC 1.1.1.38, 1.1.1.40, 4.1.1.3
   H+ + Oxaloacetate → CO2 + Pyruvate  (cytosol)
   Genes: CLOINNGCF_039832195_06145

9. PANO
   H2O + Methylglyoxal + NAD+ → 2 H+ + NADH + Pyruvate  (cytosol)
   Genes: CLOINNGCF_039832195_06500

10. Alcohol dehydrogenase  reverse rxn  acetaldehyde   ethanol, EC 1.1.1.1, 1.1.1.71
   Acetaldehyde + H+ + NADH ⇌ Ethanol + NAD+  (cytosol)
   Genes: CLOINNGCF_039832195_01345

11. Alcohol dehydrogenase (ethanol), EC 1.1.1.1, 1.1.1.71
   Ethanol + NAD+ ⇌ Acetaldehyde + H+ + NADH  (cytosol)
   Genes: CLOINNGCF_039832195_18955

12. MLG
   Reduced glutathione + H+ + Methylglyoxal → S-lactoyl-glutathione  (cytosol)
   Genes: CLOINNGCF_039832195_07190 or CLOINNGCF_039832195_16045

13. SLGH
   H2O + S-lactoyl-glutathione → Reduced glutathione + 2 H+ + D-Lactate  (cytosol)
   Genes: CLOINNGCF_039832195_09970

Genes: CLOINNGCF_039832195_01345, CLOINNGCF_039832195_18955, CLOINNGCF_039832195_10585, CLOINNGCF_039832195_02575, CLOINNGCF_039832195_09165, CLOINNGCF_039832195_14045, CLOINNGCF_039832195_07190, CLOINNGCF_039832195_16045, CLOINNGCF_039832195_11930, CLOINNGCF_039832195_13020, CLOINNGCF_039832195_13025, CLOINNGCF_039832195_13030, CLOINNGCF_039832195_06145, CLOINNGCF_039832195_06500, CLOINNGCF_039832195_11535, CLOINNGCF_039832195_11540, CLOINNGCF_039832195_13235, CLOINNGCF_039832195_03810, CLOINNGCF_039832195_13240, CLOINNGCF_039832195_03815, CLOINNGCF_039832195_19830, CLOINNGCF_039832195_03955, CLOINNGCF_039832195_12385, CLOINNGCF_039832195_12390, CLOINNGCF_039832195_01885, CLOINNGCF_039832195_09970

Subsystem: Pyruvate metabolism